A KEGG organism pathway
Organism: Chlamydia trachomatis A/7249 (Prokaryotes > Bacteria > Chlamydiota > Chlamydia)
Genes are placed on KEGG's reference pathway by orthology. The organism may not use every step.

Reactions
* N-Acetyl-alpha-D-glucosamine 1-phosphate => UDP-N-acetyl-alpha-D-glucosamine. UTP + N-Acetyl-alpha-D-glucosamine 1-phosphate <=> Diphosphate + UDP-N-acetyl-alpha-D-glucosamine (R00416, EC 2.7.7.23). Catalysed by bifunctional UDP-N-acetylglucosamine pyrophosphorylase / glucosamine-1-phosphate N-acetyltransferase: A7249_00672.

Other genes on the map
* A7249_00311: phosphoglucomutase [K01840; EC 5.4.2.8]

Name of this pathway: O-Antigen nucleotide sugar biosynthesis - Chlamydia trachomatis A/7249
KEGG pathway ctrz00541
Class: Metabolism > Glycan biosynthesis and metabolism
